# Biosynthesis of secondary metabolites - Lactiplantibacillus koreensis CBA3605
KEGG pathway lks01110
Organism: Lactiplantibacillus koreensis CBA3605
Genes are placed on KEGG's reference pathway by orthology. The organism may not use every step.
Only part of this genome's gene assignments is listed here.
Class: Pathway map

[Reactions]
- (R)-Mevalonate <=> (R)-5-Phosphomevalonate. ATP + (R)-Mevalonate <=> ADP + (R)-5-Phosphomevalonate (R02245, EC 2.7.1.36). Catalysed by mevalonate kinase: mvk (C5Z25_00425).
- Glycine <=> Ammonia. Glycine + Tetrahydrofolate + NAD+ <=> 5,10-Methylenetetrahydrofolate + Ammonia + CO2 + NADH + H+ (R01221, EC 1.4.1.27). Catalysed by dihydrolipoyl dehydrogenase: lpdA (C5Z25_01985).
- Pyruvate <=> Phosphoenolpyruvate. ATP + Pyruvate <=> ADP + Phosphoenolpyruvate (R00200, EC 2.7.1.40). Catalysed by pyruvate kinase: pyk (C5Z25_01035).
- Pyruvate <=> Acetyl-CoA. Pyruvate + CoA + NAD+ <=> Acetyl-CoA + CO2 + NADH + H+ (R00209, EC 1.2.1.104). Catalysed by dihydrolipoyl dehydrogenase: lpdA.
- 2-Oxoglutarate <=> Succinyl-CoA. 2-Oxoglutarate + CoA + NAD+ <=> Succinyl-CoA + CO2 + NADH + H+ (R08549, EC 1.2.1.105). Catalysed by dihydrolipoyl dehydrogenase: lpdA.
- 2-Oxoadipate <=> Glutaryl-CoA. 2-Oxoadipate + CoA + NAD+ <=> Glutaryl-CoA + CO2 + NADH + H+ (R01933, EC 1.2.1.-). Catalysed by dihydrolipoyl dehydrogenase: lpdA.
- Xanthosine 5'-phosphate <=> Xanthine. Xanthosine 5'-phosphate + Diphosphate <=> Xanthine + 5-Phospho-alpha-D-ribose 1-diphosphate (R02142, EC 2.4.2.8). Catalysed by hypoxanthine phosphoribosyltransferase: hpt (C5Z25_08690).
- Links Sinigrin and Sinigrin-6-phosphate. Sinigrin + Protein N(pi)-phospho-L-histidine <=> Sinigrin-6-phosphate + Protein histidine (R13791, EC 2.7.1.-). Catalysed by beta-glucoside PTS system EIICBA component: C5Z25_07805.
- Enzyme N6-(dihydrolipoyl)lysine + NAD+ <=> Enzyme N6-(lipoyl)lysine + NADH + H+ (R07618, EC 1.8.1.4). Catalysed by dihydrolipoyl dehydrogenase: lpdA.
